SRR9206471.asm1 (Gibbons-Lab/2021_microbiome_course_data): Reactions with no subsystem
Organism: an organism or community that the file does not name
40 reactions and 31 genes.

1. Aryl alcohol dehydrogenase
   NADH + Phenylacetaldehyde <=> NAD+ + Phenylethyl alcohol  (cytosol)
   Genes: k141_132_11

2. Phosphoadenylyl selenate reductase  thioredoxin
   3'-Phosphoadenylylselenate + Reduced thioredoxin => 2 H+ + Adenosine 3',5'-bisphosphate + Selenite + Oxidized thioredoxin  (cytosol)
   Genes: k141_116_22 or k141_155_42

3. Phosphomethylpyrimidine synthase
   5-amino-1-(5-phospho-D-ribosyl)imidazole + S-Adenosyl-L-methionine => 4-Amino-2-methyl-5-phosphomethylpyrimidine + Carbon monoxide + 5'-Deoxyadenosine + Formate + H+ + L-Methionine  (cytosol)
   Genes: k141_125_4

4. 4-amino-5-hydroxymethyl-2-methylpyrimidine 5-phosphotransferase (ATP)
   4-Amino-2-methyl-5-phosphomethylpyrimidine + ATP => 2-Methyl-4-amino-5-hydroxymethylpyrimidine diphosphate + ADP + H+  (cytosol)

5. Biomass reaction
   0.000223 10-Formyltetrahydrofolate + 0.513689 L-Alanine + 0.000223 S-Adenosyl-L-methionine + 0.295792 L-Arginine + 0.241055 L-Asparagine + 0.241055 L-Aspartate + 54.1248 ATP + 0.005205 Calcium + 0.005205 Chloride + 0.000576 CoA + 0.0001 Co2+ + 0.133508 CTP + 0.000709 Copper + 0.09158 L-Cysteine + 0.026166 DATP + 0.027017 DCTP + 0.027017 DGTP + 0.026166 DTTP + 0.000223 FAD + 0.006715 Fe2+ + 0.007808 Iron (Fe3+) + 0.26316 L-Glutamine + 0.26316 L-Glutamate + 0.612638 Glycine + 0.215096 GTP + 48.6015 H2O + 0.094738 L-Histidine + 0.290529 L-Isoleucine + 0.195193 Potassium + 0.450531 L-Leucine + 0.343161 L-Lysine + 0.153686 L-Methionine + 0.008675 Magnesium + 0.000223 5,10-Methylenetetrahydrofolate + 0.000691 Manganese + 0.0001 Menaquinol 8 + 0.001831 NAD+ + 0.000447 NADP+ + 0.185265 L-Phenylalanine + 0.221055 L-Proline + 0.000223 Pyridoxal 5'-phosphate + 0.000223 Riboflavin C17H20N4O6 + 0.215792 L-Serine + 0.004338 Sulfate + 0.000223 5,6,7,8-Tetrahydrofolate + 0.000223 Thiamine diphosphate + 0.253687 L-Threonine + 0.056843 L-Tryptophan + 0.137896 L-Tyrosine + 0.1 Undecaprenyl-diphospho-N-acetylmuramoyl-(N-acetylglucosamine)-L-ala-D-glu-meso-2,6-diaminopimeloyl-D-ala-D-ala + 0.144104 UTP + 0.423162 L-Valine + 0.000341 Zinc => 53.95 ADP + 53.95 H+ + 53.9457 Phosphate + 0.773903 Diphosphate  (cytosol)

6. Anthranilate synthase (NH3)
   Chorismate + Ammonia => Anthranilate + H2O + Pyruvate  (cytosol)
   Genes: k141_153_59 and k141_153_60

7. Pyruvate acetaldehydetransferase (decarboxylating)
   2 H+ + Pyruvate + Thiamine diphosphate => 2-(alpha-Hydroxyethyl)thiamine diphosphate + CO2  (cytosol)
   Genes: k141_158_32 and k141_27_128

8. 2-aceto-2-hydroxybutanoate synthase
   2-(alpha-Hydroxyethyl)thiamine diphosphate + 2-Oxobutanoate => (S)-2-Aceto-2-hydroxybutanoate + H+ + Thiamine diphosphate  (cytosol)
   Genes: k141_158_32 and k141_27_128

9. PDC
   2-(alpha-Hydroxyethyl)thiamine diphosphate <=> Acetaldehyde + Thiamine diphosphate  (cytosol)

10. Acetolactate synthase
   2-(alpha-Hydroxyethyl)thiamine diphosphate + Pyruvate => (S)-2-Acetolactate + H+ + Thiamine diphosphate  (cytosol)
   Genes: k141_158_32 and k141_27_128

11. L-aspartate oxidase (deaminating; oxaloacetate)
   L-Aspartate + H2O + O2 => Hydrogen peroxide + H+ + Ammonia + Oxaloacetate  (cytosol)
   Genes: k141_72_27

12. CTP synthase (NH3)
   ATP + Ammonia + UTP => ADP + CTP + H+ + Phosphate  (cytosol)
   Genes: k141_153_4

13. FGFT
   N2-Formyl-N1-(5-phospho-D-ribosyl)glycinamide + 2 H+ + 5,6,7,8-Tetrahydrofolate => N1-(5-Phospho-D-ribosyl)glycinamide + H2O + 5,10-Methenyltetrahydrofolate  (cytosol)
   Genes: k141_108_75 or k141_37_89

14. Flavodoxin reductase (NADPH), EC 1.19.1.1
   Flavodoxin (oxidized) - obsolete + H+ + NADPH => Flavodoxin (reduced) - obsolete + NADP+  (cytosol)
   Genes: k141_153_73 or k141_41_22

15. Aldose 1 epimerase
   D-Galactose <=> Alpha D galactose  (cytosol)
   Genes: k141_107_32

16. Galactokinase
   Alpha D galactose + ATP => ADP + Alpha-D-Galactose 1-phosphate + H+  (cytosol)
   Genes: k141_107_30

17. Glutamine synthetase
   ATP + L-Glutamate + Ammonia => ADP + L-Glutamine + Phosphate  (cytosol)
   Genes: k141_108_2 or k141_153_51

18. Glutamyl tRNA synthetase
   ATP + L-Glutamate + TRNA (Glu) => AMP + L-Glutamyl-tRNA(Glu) + Diphosphate  (cytosol)
   Genes: k141_77_23

19. Glycine oxidase
   Glycine + H2O + O2 => Glyoxylate + Hydrogen peroxide + H+ + Ammonia  (cytosol)
   Genes: k141_125_5

20. Histidinol dehydrogenase
   L-Histidinol + NAD+ => 2 H+ + L-Histidinal + NADH  (cytosol)
   Genes: k141_155_59

21. Histidinal dehydrogenase
   H2O + L-Histidinal + NAD+ => H+ + L-Histidine + NADH  (cytosol)
   Genes: k141_155_59

22. 2C-methyl-D-erythritol 2,4 cyclodiphosphate dehydratase (FRDX)
   2-C-methyl-D-erythritol 2,4-cyclodiphosphate + 2 Reduced ferredoxin + H+ => 2 Oxidized ferredoxin + 1-hydroxy-2-methyl-2-(E)-butenyl 4-diphosphate + H2O  (cytosol)
   Genes: k141_8_52

23. NADH peroxidase, EC 1.11.1.1
   Hydrogen peroxide + H+ + NADH => 2 H2O + NAD+  (cytosol)
   Genes: k141_8_75 or (k141_78_137 and k141_78_138)

24. NADH oxidase, EC 1.6.3.1, 1.6.3.3
   H+ + NADH + O2 => Hydrogen peroxide + NAD+  (cytosol)
   Genes: k141_8_75

25. Naphthoate synthase a
   H+ + O-Succinylbenzoyl-CoA => 1,4-Dihydroxy-2-naphthoyl-CoA + H2O  (cytosol)
   Genes: k141_41_11

26. Naphthoate synthase b
   1,4-Dihydroxy-2-naphthoyl-CoA + H2O => CoA + 1,4-Dihydroxy-2-naphthoate + H+  (cytosol)

27. Pyrodoxine-5-phosphate synthase a
   NAD+ + O-Phospho-4-hydroxy-L-threonine => 2-Amino-3-oxo-4-phosphonooxybutyrate + H+ + NADH  (cytosol)
   Genes: k141_44_7

28. Pyrodoxine-5-phosphate synthase b
   2-Amino-3-oxo-4-phosphonooxybutyrate + H+ => 3-Amino-2-oxopropyl phosphate + CO2  (cytosol)

29. Pyrodoxine-5-phosphate synthase c
   3-Amino-2-oxopropyl phosphate + 1-deoxy-D-xylulose 5-phosphate <=> 2 H2O + H+ + Pyridoxine 5'-phosphate + Phosphate  (cytosol)
   Genes: k141_13_7

30. Tryptophan synthase
   C'-(3-Indolyl)-glycerol 3-phosphate => Glyceraldehyde 3-phosphate + Indole  (cytosol)
   Genes: k141_153_58 and k141_153_64

31. Tryptophan synthase
   Indole + L-Serine <=> H2O + L-Tryptophan  (cytosol)
   Genes: k141_153_58 and k141_153_64

32. Aromatic amino acid aminotransferase phenylalanine
   Indolepyruvate + L-Phenylalanine <=> Phenylpyruvate + L-Tryptophan  (cytosol)
   Genes: k141_28_23

33. Aromatic amino acid aminotransferase phenylalanine
   4-Methyl-2-oxopentanoate + L-Phenylalanine <=> L-Leucine + Phenylpyruvate  (cytosol)
   Genes: k141_28_23

34. Aromatic amino acid aminotransferase tryptophan
   4-Methyl-2-oxopentanoate + L-Tryptophan <=> Indolepyruvate + L-Leucine  (cytosol)
   Genes: k141_28_23

35. Aromatic amino acid aminotransferase tryptophan
   (S)-3-Methyl-2-oxopentanoate + L-Tryptophan <=> L-Isoleucine + Indolepyruvate  (cytosol)
   Genes: k141_28_23

36. Aromatic amino acid aminotransferase phenylalanine
   (S)-3-Methyl-2-oxopentanoate + L-Phenylalanine <=> L-Isoleucine + Phenylpyruvate  (cytosol)
   Genes: k141_28_23

37. Aromatic amino acid aminotransferase tyrosine
   (S)-3-Methyl-2-oxopentanoate + L-Tyrosine <=> 3-(4-Hydroxyphenyl)pyruvate + L-Isoleucine  (cytosol)
   Genes: k141_28_23

38. Aromatic amino acid aminotransferase tyrosine
   4-Methyl-2-oxopentanoate + L-Tyrosine <=> 3-(4-Hydroxyphenyl)pyruvate + L-Leucine  (cytosol)
   Genes: k141_28_23

39. Aromatic amino acid aminotransferase tyrosine
   Phenylpyruvate + L-Tyrosine <=> 3-(4-Hydroxyphenyl)pyruvate + L-Phenylalanine  (cytosol)
   Genes: k141_28_23

40. Aromatic amino acid aminotransferase tyrosine
   Indolepyruvate + L-Tyrosine <=> 3-(4-Hydroxyphenyl)pyruvate + L-Tryptophan  (cytosol)
   Genes: k141_28_23

Genes: k141_132_11, k141_158_32, k141_27_128, k141_116_22, k141_155_42, k141_125_4, k141_153_59, k141_153_60, k141_72_27, k141_153_4, k141_108_75, k141_37_89, k141_153_73, k141_41_22, k141_107_30, k141_107_32, k141_108_2, k141_153_51, k141_77_23, k141_125_5, k141_155_59, k141_8_52, k141_8_75, k141_78_137, k141_78_138, k141_41_11, k141_44_7, k141_13_7, k141_153_58, k141_153_64, k141_28_23